One subsystem of Path2Models BMID000000140281, a genome-scale metabolic model of Thermocrinis albus (strain DSM 14484 / JCM 11386 / HI 11/12): 2 reactions and 2 genes.
The model assigns no subsystems; reactions are grouped by the KEGG pathway of their KEGG reaction, so a group may be only a fragment of its pathway. Arrows are two-way because the pipeline did not curate directions.

reaction | equation | compartment | EC | gene rule | PMID
L-Phenylalanine:2-oxoglutarate aminotransferase | 2-oxoglutarate + L-phenylalanine ⇌ keto-phenylpyruvate + L-glutamate | intracellular | 2.6.1.1, 2.6.1.24, 2.6.1.42, 2.6.1.5, 2.6.1.57, 2.6.1.58, 2.6.1.60, 2.6.1.7, 2.6.1.9 | Thal_0328 or Thal_0034 | -
L-phenylalanine:pyruvate aminotransferase | pyruvate + L-phenylalanine ⇌ keto-phenylpyruvate + L-alanine zwitterion | intracellular | 2.6.1.58 | Thal_0034 or Thal_0328 | -

Subsystem: Tropane, piperidine and pyridine alkaloid biosynthesis